Taurine and hypotaurine metabolism in Nocardia nova SH22a
Subsystem of KBase model GCF_000523235.1, a genome-scale metabolic model of Nocardia nova SH22a. It holds 3 reactions and 7 genes.
The model file names no subsystems; reactions are grouped by the subsystem or pathway that their identifiers have in BiGG, VMH, KEGG or MetaCyc, so a group may be only a fragment of its pathway.

1. ATP:acetate phosphotransferase (rxn00225_c0), EC 2.7.2.1, 2.7.2.15
   ATP + Acetate <=> ADP + Acetylphosphate  (cytosol)
   Genes: NONO_RS35475
   KEGG R00315

2. acetyl-CoA:phosphate acetyltransferase (rxn00173_c0), EC 2.3.1.8
   Phosphate + Acetyl-CoA <=> CoA + Acetylphosphate  (cytosol)
   Genes: NONO_RS35480
   KEGG R00230

3. Taurine, 2-oxoglutarate:O2 oxidoreductase (sulfite-forming) (rxn03630_c0), EC 1.14.11.17
   O2 + 2-Oxoglutarate + Taurine => CO2 + Succinate + Sulfite + Aminoacetaldehyde  (cytosol)
   Genes: NONO_RS21185 and NONO_RS22470 and NONO_RS31290 and NONO_RS22735 and NONO_RS35990
   KEGG R05320